P2_E7 (Mvgnu/glyclact): penicillin breakdown
Organism: an organism or community that the file does not name
3 reactions and 1 gene.
The model file names no subsystems; reactions are grouped by the subsystem or pathway that their identifiers have in BiGG, VMH, KEGG or MetaCyc, so a group may be only a fragment of its pathway.

1. 6 aminopenicillanic acid transport via outer membrane porin
   6 Aminopenicillanic acid [extracellular space] ⇌ 6 Aminopenicillanic acid [periplasm]
   Genes: HLNFMLOO_04779

2. Penicillin Amidase, EC 3.5.1.11
   H2O + Penicillin G C16H18N2O4S ⇌ 6 Aminopenicillanic acid + Phenylacetic acid  (periplasm)

3. Penicillin transport via outer membrane porin
   Penicillin G C16H18N2O4S [extracellular space] ⇌ Penicillin G C16H18N2O4S [periplasm]
   Genes: HLNFMLOO_04779